Pathway: Metabolic pathways - Planococcus plakortidis (part 3 of 7)
KEGG pathway ppla01100
Organism: Planococcus plakortidis (Prokaryotes > Bacteria > Bacilli > Planococcus)
Genes are placed on KEGG's reference pathway by orthology. The organism may not use every step.

[NAD biosynthesis, aspartate => quinolinate => NAD (module M00115, complete in this genome)]
Step 3: Quinolinate <=> Nicotinate D-ribonucleotide. Nicotinate D-ribonucleotide + Diphosphate + CO2 <=> Quinolinate + 5-Phospho-alpha-D-ribose 1-diphosphate (R03348, EC 2.4.2.19). Catalysed by nicotinate-nucleotide pyrophosphorylase (carboxylating): BBI15_15725.
Step 4: Nicotinate D-ribonucleotide <=> Deamino-NAD+. ATP + Nicotinate D-ribonucleotide <=> Diphosphate + Deamino-NAD+ (R03005, EC 2.7.7.18). Catalysed by nicotinate-nucleotide adenylyltransferase: BBI15_02995.
Step 5: Deamino-NAD+ <=> NAD+. ATP + Deamino-NAD+ + Ammonia <=> AMP + Diphosphate + NAD+ (R00189, EC 6.3.1.5). Catalysed by NAD+ synthase: BBI15_00230.

[UDP-MurNAc biosynthesis, Fru-6P => UDP-MurNAc (module M00995, complete in this genome)]
Step 1: D-Fructose 6-phosphate <=> D-Glucosamine 6-phosphate. L-Glutamine + D-Fructose 6-phosphate <=> L-Glutamate + D-Glucosamine 6-phosphate (R00768, EC 2.6.1.16). Catalysed by glutamine---fructose-6-phosphate transaminase (isomerizing): BBI15_12595.
Step 2: D-Glucosamine 6-phosphate <=> alpha-D-Glucosamine 1-phosphate. alpha-D-Glucosamine 1-phosphate <=> D-Glucosamine 6-phosphate (R02060, EC 5.4.2.10). Catalysed by phosphoglucosamine mutase: BBI15_12590.
Step 3: alpha-D-Glucosamine 1-phosphate <=> N-Acetyl-alpha-D-glucosamine 1-phosphate. Acetyl-CoA + alpha-D-Glucosamine 1-phosphate <=> CoA + N-Acetyl-alpha-D-glucosamine 1-phosphate (R05332, EC 2.3.1.157). Catalysed by bifunctional UDP-N-acetylglucosamine pyrophosphorylase / glucosamine-1-phosphate N-acetyltransferase: BBI15_11915.
Step 4: N-Acetyl-alpha-D-glucosamine 1-phosphate <=> UDP-N-acetyl-alpha-D-glucosamine. UTP + N-Acetyl-alpha-D-glucosamine 1-phosphate <=> Diphosphate + UDP-N-acetyl-alpha-D-glucosamine (R00416, EC 2.7.7.23). Catalysed by bifunctional UDP-N-acetylglucosamine pyrophosphorylase / glucosamine-1-phosphate N-acetyltransferase: BBI15_11915.
Step 5: UDP-N-acetyl-alpha-D-glucosamine <=> UDP-N-acetyl-3-(1-carboxyvinyl)-D-glucosamine. Phosphoenolpyruvate + UDP-N-acetyl-alpha-D-glucosamine <=> UDP-N-acetyl-3-(1-carboxyvinyl)-D-glucosamine + Orthophosphate (R00660, EC 2.5.1.7). Catalysed by UDP-N-acetylglucosamine 1-carboxyvinyltransferase: BBI15_08150, BBI15_08285.
Step 6: UDP-N-acetyl-3-(1-carboxyvinyl)-D-glucosamine <=> UDP-N-acetylmuramate. UDP-N-acetylmuramate + NAD+ <=> UDP-N-acetyl-3-(1-carboxyvinyl)-D-glucosamine + NADH + H+ (R03191, EC 1.3.1.98). Catalysed by UDP-N-acetylmuramate dehydrogenase: BBI15_14265. Alternatively: UDP-N-acetylmuramate + NADP+ <=> UDP-N-acetyl-3-(1-carboxyvinyl)-D-glucosamine + NADPH + H+ (R03192, EC 1.3.1.98). Catalysed by UDP-N-acetylmuramate dehydrogenase: BBI15_14265.

[Glyoxylate cycle (module M00012, complete in this genome)]
Step 1: Acetyl-CoA + Oxaloacetate <=> Citrate. Reaction R00351 (BBI15_02280, BBI15_04175, BBI15_12550), as in step 1 of module M00009.
Step 2: Citrate <=> cis-Aconitate. Reaction R01325 (BBI15_03910), as in step 2 of module M00009.
Step 3: cis-Aconitate <=> Isocitrate. Reaction R01900 (BBI15_03910), as in step 2 of module M00009.
Step 4: Isocitrate <=> Glyoxylate. Isocitrate <=> Succinate + Glyoxylate (R00479, EC 4.1.3.1). Catalysed by isocitrate/methylisocitrate lyase: BBI15_06665.
Step 5: Acetyl-CoA + Glyoxylate <=> (S)-Malate. (S)-Malate + CoA <=> Acetyl-CoA + H2O + Glyoxylate (R00472, EC 2.3.3.9). Catalysed by malate synthase: BBI15_06670.
Step 6: (S)-Malate <=> Oxaloacetate. Reaction R00342 (BBI15_02290), as in step 10 of module M00009.

[Cysteine biosynthesis, methionine => cysteine (module M00609, complete in this genome)]
Step 1: L-Methionine <=> S-Adenosyl-L-methionine. Reaction R00177 (BBI15_01895), as in step 1 of module M00034.
Step 2: S-Adenosyl-L-methionine <=> S-Adenosyl-L-homocysteine (R10404, EC 2.1.1.-). Catalysed by putative AdoMet-dependent methyltransferase: BBI15_08595.
Step 3: S-Adenosyl-L-homocysteine <=> S-Ribosyl-L-homocysteine. S-Adenosyl-L-homocysteine + H2O <=> S-Ribosyl-L-homocysteine + Adenine (R00194, EC 3.2.2.9). Catalysed by adenosylhomocysteine nucleosidase: BBI15_02960.
Step 4: S-Ribosyl-L-homocysteine <=> L-Homocysteine. S-Ribosyl-L-homocysteine <=> (S)-4,5-Dihydroxypentane-2,3-dione + L-Homocysteine (R01291, EC 4.4.1.21). Catalysed by S-ribosylhomocysteine lyase: BBI15_08590.
Step 5: L-Homocysteine <=> L-Cystathionine. O-Acetyl-L-serine + L-Homocysteine <=> L-Cystathionine + Acetate (R10305, EC 2.5.1.134). Catalysed by cystathionine beta-synthase (O-acetyl-L-serine): BBI15_08585.
Step 6: L-Cystathionine <=> L-Cysteine. L-Cystathionine + H2O <=> L-Cysteine + Ammonia + 2-Oxobutanoate (R01001, EC 4.4.1.1). Catalysed by cystathionine gamma-lyase / homocysteine desulfhydrase: BBI15_08580.

[Guanine ribonucleotide biosynthesis, IMP => GDP,GTP (module M00050, complete in this genome)]
Step 1: IMP <=> Xanthosine 5'-phosphate. IMP + NAD+ + H2O <=> Xanthosine 5'-phosphate + NADH + H+ (R01130, EC 1.1.1.205). Catalysed by IMP dehydrogenase: BBI15_11715.
Step 2: Xanthosine 5'-phosphate <=> GMP. ATP + Xanthosine 5'-phosphate + Ammonia <=> AMP + Diphosphate + GMP (R01230, EC 6.3.5.2). Catalysed by GMP synthase (glutamine-hydrolysing): BBI15_00250. Alternatively: ATP + Xanthosine 5'-phosphate + L-Glutamine + H2O <=> AMP + Diphosphate + GMP + L-Glutamate (R01231, EC 6.3.5.2). Catalysed by GMP synthase (glutamine-hydrolysing): BBI15_00250.
Step 3: GMP <=> GDP. ATP + GMP <=> ADP + GDP (R00332, EC 2.7.4.8). Catalysed by guanylate kinase: BBI15_05480.
Step 4: GDP <=> GTP. ATP + GDP <=> ADP + GTP (R00330, EC 2.7.4.6). Catalysed by nucleoside-diphosphate kinase: BBI15_04715.

[Pyrimidine ribonucleotide biosynthesis, UMP => UDP/UTP,CDP/CTP (module M00052, complete in this genome)]
Step 1: UMP <=> UDP. ATP + UMP <=> ADP + UDP (R00158, EC 2.7.4.22). Catalysed by uridylate kinase: BBI15_05245.
Step 2: UDP <=> UTP. ATP + UDP <=> ADP + UTP (R00156, EC 2.7.4.6). Catalysed by nucleoside-diphosphate kinase: BBI15_04715.
Step 3: UTP <=> CTP. ATP + UTP + Ammonia <=> ADP + Orthophosphate + CTP (R00571, EC 6.3.4.2). Catalysed by CTP synthase: BBI15_08310. Alternatively: ATP + UTP + L-Glutamine + H2O <=> ADP + Orthophosphate + CTP + L-Glutamate (R00573, EC 6.3.4.2). Catalysed by CTP synthase: BBI15_08310.
Step 4: CTP <=> CDP. ATP + CDP <=> ADP + CTP (R00570, EC 2.7.4.6). Catalysed by nucleoside-diphosphate kinase: BBI15_04715.

[Pantothenate biosynthesis, valine/L-aspartate => pantothenate (module M00119, complete in this genome)]
Step 1: L-Valine <=> 3-Methyl-2-oxobutanoic acid. Reaction R01214 (BBI15_11230, BBI15_12275), as in step 5 of module M00019.
Step 2: 3-Methyl-2-oxobutanoic acid <=> 2-Dehydropantoate. 5,10-Methylenetetrahydrofolate + 3-Methyl-2-oxobutanoic acid + H2O <=> Tetrahydrofolate + 2-Dehydropantoate (R01226, EC 2.1.2.11). Catalysed by 3-methyl-2-oxobutanoate hydroxymethyltransferase: BBI15_11085.
Step 3: 2-Dehydropantoate <=> (R)-Pantoate. (R)-Pantoate + NADP+ <=> 2-Dehydropantoate + NADPH + H+ (R02472, EC 1.1.1.169). Catalysed by 2-dehydropantoate 2-reductase: BBI15_00080, BBI15_05675, BBI15_13580.
Step 4: New starting compound: L-Aspartate <=> beta-Alanine. L-Aspartate <=> beta-Alanine + CO2 (R00489, EC 4.1.1.11). Catalysed by aspartate 1-decarboxylase: BBI15_04605.
Step 5: (R)-Pantoate + beta-Alanine <=> Pantothenate. ATP + (R)-Pantoate + beta-Alanine <=> AMP + Diphosphate + Pantothenate (R02473, EC 6.3.2.1). Catalysed by pantoate--beta-alanine ligase: BBI15_04610.

[Pentose phosphate pathway, non-oxidative phase, fructose-6P => ribose-5P (module M00007, complete in this genome)]
Step 1: D-Fructose 6-phosphate + D-Glyceraldehyde 3-phosphate <=> D-Erythrose 4-phosphate + D-Xylulose 5-phosphate (R01067, EC 2.2.1.1). Catalysed by transketolase: BBI15_04970.
Step 2: D-Erythrose 4-phosphate + D-Fructose 6-phosphate <=> Sedoheptulose 7-phosphate + D-Glyceraldehyde 3-phosphate. Sedoheptulose 7-phosphate + D-Glyceraldehyde 3-phosphate <=> D-Erythrose 4-phosphate + D-Fructose 6-phosphate (R08575, EC 2.2.1.2). Catalysed by transaldolase: BBI15_08290.
Step 3: Sedoheptulose 7-phosphate + D-Glyceraldehyde 3-phosphate <=> D-Ribose 5-phosphate + D-Xylulose 5-phosphate (R01641, EC 2.2.1.1). Catalysed by transketolase: BBI15_04970.
Step 4: D-Xylulose 5-phosphate <=> D-Ribulose 5-phosphate. D-Ribulose 5-phosphate <=> D-Xylulose 5-phosphate (R01529, EC 5.1.3.1). Catalysed by ribulose-phosphate 3-epimerase: BBI15_05430.
Step 5: D-Ribulose 5-phosphate <=> D-Ribose 5-phosphate. D-Ribose 5-phosphate <=> D-Ribulose 5-phosphate (R01056, EC 5.3.1.6). Catalysed by ribose 5-phosphate isomerase B: BBI15_08240.

[Coenzyme A biosynthesis, pantothenate => CoA (module M00120, complete in this genome)]
Step 1: Pantothenate <=> D-4'-Phosphopantothenate. ATP + Pantothenate <=> ADP + D-4'-Phosphopantothenate (R03018, EC 2.7.1.33). Catalysed by type III pantothenate kinase: BBI15_12005; type II pantothenate kinase: BBI15_13295.
Step 2: D-4'-Phosphopantothenate <=> (R)-4'-Phosphopantothenoyl-L-cysteine. CTP + D-4'-Phosphopantothenate + L-Cysteine <=> CMP + Diphosphate + (R)-4'-Phosphopantothenoyl-L-cysteine (R04231, EC 6.3.2.5). Catalysed by phosphopantothenoylcysteine decarboxylase / phosphopantothenate---cysteine ligase: BBI15_05470.
Step 3: (R)-4'-Phosphopantothenoyl-L-cysteine <=> Pantetheine 4'-phosphate. (R)-4'-Phosphopantothenoyl-L-cysteine <=> Pantetheine 4'-phosphate + CO2 (R03269, EC 4.1.1.36). Catalysed by phosphopantothenoylcysteine decarboxylase / phosphopantothenate---cysteine ligase: BBI15_05470.
Step 4: Pantetheine 4'-phosphate <=> Dephospho-CoA. ATP + Pantetheine 4'-phosphate <=> Diphosphate + Dephospho-CoA (R03035, EC 2.7.7.3). Catalysed by pantetheine-phosphate adenylyltransferase: BBI15_05715.
Step 5: Dephospho-CoA <=> CoA. ATP + Dephospho-CoA <=> ADP + CoA (R00130, EC 2.7.1.24). Catalysed by dephospho-CoA kinase: BBI15_02335.

[Adenine ribonucleotide biosynthesis, IMP => ADP,ATP (module M00049, complete in this genome)]
Step 1: IMP <=> N6-(1,2-Dicarboxyethyl)-AMP. GTP + IMP + L-Aspartate <=> GDP + Orthophosphate + N6-(1,2-Dicarboxyethyl)-AMP (R01135, EC 6.3.4.4). Catalysed by adenylosuccinate synthase: BBI15_11545.
Step 2: N6-(1,2-Dicarboxyethyl)-AMP <=> AMP. N6-(1,2-Dicarboxyethyl)-AMP <=> Fumarate + AMP (R01083, EC 4.3.2.2). Catalysed by adenylosuccinate lyase: BBI15_00295.
Step 3: AMP <=> ADP. ATP + AMP <=> 2 ADP (R00127, EC 2.7.4.3). Catalysed by adenylate kinase: BBI15_12425.
Step 4: ADP <=> ATP. ATP + NDP <=> ADP + Nucleoside triphosphate (R00331, EC 2.7.4.6). Catalysed by nucleoside-diphosphate kinase: BBI15_04715.

[Polyamine biosynthesis, arginine => agmatine => putrescine => spermidine (module M00133, complete in this genome)]
Step 1: L-Arginine <=> Agmatine. L-Arginine <=> Agmatine + CO2 (R00566, EC 4.1.1.19). Catalysed by arginine decarboxylase: BBI15_05870.
Step 2: Agmatine <=> Putrescine. Agmatine + H2O <=> Putrescine + Urea (R01157, EC 3.5.3.11). Catalysed by agmatinase: BBI15_08425.
Step 3: New starting compound: S-Adenosyl-L-methionine <=> S-Adenosylmethioninamine. Reaction R00178 (BBI15_02345), as in step 2 of module M00034.
Step 4: S-Adenosylmethioninamine + Putrescine <=> Spermidine. Reaction R01920 (BBI15_08430), as in step 3 of module M00034.

[C1-unit interconversion, prokaryotes (module M00140, complete in this genome)]
Step 1: Tetrahydrofolate <=> 5,10-Methylenetetrahydrofolate. 5,10-Methylenetetrahydrofolate + Glycine + H2O <=> Tetrahydrofolate + L-Serine (R00945, EC 2.1.2.1). Catalysed by glycine hydroxymethyltransferase: BBI15_08230.
Step 2: 5,10-Methylenetetrahydrofolate <=> 5,10-Methenyltetrahydrofolate. 5,10-Methylenetetrahydrofolate + NADP+ <=> 5,10-Methenyltetrahydrofolate + NADPH (R01220, EC 1.5.1.5). Catalysed by methylenetetrahydrofolate dehydrogenase (NADP+) / methenyltetrahydrofolate cyclohydrolase: BBI15_03410.
Step 3: 5,10-Methenyltetrahydrofolate <=> 10-Formyltetrahydrofolate. 5,10-Methenyltetrahydrofolate + H2O <=> 10-Formyltetrahydrofolate + H+ (R01655, EC 3.5.4.9). Catalysed by methylenetetrahydrofolate dehydrogenase (NADP+) / methenyltetrahydrofolate cyclohydrolase: BBI15_03410.
Step 4: 10-Formyltetrahydrofolate <=> Tetrahydrofolate. Tetrahydrofolate + Formate + ATP <=> ADP + Orthophosphate + 10-Formyltetrahydrofolate (R00943, EC 6.3.4.3). Catalysed by formate--tetrahydrofolate ligase: BBI15_13335.

[Glycine cleavage system (module M00621, complete in this genome)]
Step 1: Glycine + Lipoylprotein <=> [Protein]-S8-aminomethyldihydrolipoyllysine + CO2 (R03425, EC 1.4.4.2). Catalysed by glycine cleavage system P protein (glycine dehydrogenase) subunit 1: BBI15_03355; glycine cleavage system P protein (glycine dehydrogenase) subunit 2: BBI15_03360.
Step 2: [Protein]-S8-aminomethyldihydrolipoyllysine + Tetrahydrofolate <=> Dihydrolipoylprotein + 5,10-Methylenetetrahydrofolate + Ammonia (R04125, EC 2.1.2.10). Catalysed by glycine cleavage system T protein (aminomethyltransferase): BBI15_03350.
Step 3: Dihydrolipoylprotein <=> Lipoylprotein. Dihydrolipoylprotein + NAD+ <=> Lipoylprotein + NADH + H+ (R03815, EC 1.8.1.4). Catalysed by dihydrolipoyl dehydrogenase: BBI15_03485, BBI15_05880, BBI15_10750.
Step 4: From the substrate of step 2: Glycine + Tetrahydrofolate <=> Ammonia + 5,10-Methylenetetrahydrofolate. Glycine + Tetrahydrofolate + NAD+ <=> 5,10-Methylenetetrahydrofolate + Ammonia + CO2 + NADH + H+ (R01221, EC 1.4.1.27). Catalysed by glycine cleavage system P protein (glycine dehydrogenase) subunit 1: BBI15_03355; glycine cleavage system P protein (glycine dehydrogenase) subunit 2: BBI15_03360; dihydrolipoyl dehydrogenase: BBI15_03485, BBI15_05880, BBI15_10750; glycine cleavage system T protein (aminomethyltransferase): BBI15_03350; glycine cleavage system H protein: BBI15_01440.

[Leucine biosynthesis, 2-oxoisovalerate => 2-oxoisocaproate (module M00432, complete in this genome)]
Step 1: 3-Methyl-2-oxobutanoic acid + Acetyl-CoA <=> alpha-Isopropylmalate. alpha-Isopropylmalate + CoA <=> Acetyl-CoA + 3-Methyl-2-oxobutanoic acid + H2O (R01213, EC 2.3.3.13). Catalysed by 2-isopropylmalate synthase: BBI15_12295.
Step 2: alpha-Isopropylmalate => (2R,3S)-3-Isopropylmalate. alpha-Isopropylmalate <=> 2-Isopropylmaleate + H2O (R03968, EC 4.2.1.33). Catalysed by 3-isopropylmalate/(R)-2-methylmalate dehydratase large subunit: BBI15_10960, BBI15_12305; 3-isopropylmalate/(R)-2-methylmalate dehydratase small subunit: BBI15_10955, BBI15_12310. Then: (2R,3S)-3-Isopropylmalate <=> 2-Isopropylmaleate + H2O (R04001, EC 4.2.1.33). Catalysed by 3-isopropylmalate/(R)-2-methylmalate dehydratase large subunit: BBI15_10960, BBI15_12305; 3-isopropylmalate/(R)-2-methylmalate dehydratase small subunit: BBI15_10955, BBI15_12310.
Step 3: (2R,3S)-3-Isopropylmalate <=> 4-Methyl-2-oxopentanoate. (2R,3S)-3-Isopropylmalate + NAD+ <=> (2S)-2-Isopropyl-3-oxosuccinate + NADH + H+ (R04426, EC 1.1.1.85). Catalysed by 3-isopropylmalate dehydrogenase: BBI15_12300. Then: 4-Methyl-2-oxopentanoate + CO2 <=> (2S)-2-Isopropyl-3-oxosuccinate (R01652). Non-enzymatic.

[Fatty acid biosynthesis, initiation (module M00082, complete in this genome)]
Step 1: Acetyl-CoA <=> Malonyl-CoA. ATP + Acetyl-CoA + HCO3- <=> ADP + Orthophosphate + Malonyl-CoA (R00742, EC 6.4.1.2). Catalysed by acetyl-CoA carboxylase, biotin carboxylase subunit: BBI15_03395, BBI15_05690; acetyl-CoA carboxylase carboxyl transferase subunit alpha: BBI15_02260; acetyl-CoA carboxylase carboxyl transferase subunit beta: BBI15_02255; acetyl-CoA carboxylase biotin carboxyl carrier protein: BBI15_03390, BBI15_05685.
Step 2: Malonyl-CoA <=> Malonyl-[acyl-carrier protein]. Malonyl-CoA + Acyl-carrier protein <=> CoA + Malonyl-[acyl-carrier protein] (R01626, EC 2.3.1.39). Catalysed by [acyl-carrier-protein] S-malonyltransferase: BBI15_05385.
Step 3: From the substrate of step 1: Acetyl-CoA <=> Acetyl-[acyl-carrier protein]. Reaction R01624. No gene is listed for this step.
Step 4: Acetyl-[acyl-carrier protein] + Malonyl-[acyl-carrier protein] <=> Acetoacetyl-[acp]. Reaction R04355 (BBI15_06290), as in step 1 of module M00083.
  Alternative to steps 3-4: Acetyl-CoA + Malonyl-[acyl-carrier protein] <=> Acetoacetyl-[acp]. Acetyl-CoA + Malonyl-[acyl-carrier protein] <=> Acetoacetyl-[acp] + CoA + CO2 (R10707, EC 2.3.1.180). Catalysed by 3-oxoacyl-[acyl-carrier-protein] synthase III: BBI15_10345.

[Glycogen biosynthesis, glucose-1P => glycogen/starch (module M00854, complete in this genome)]
Step 1: D-Glucose 1-phosphate <=> UDP-glucose. UTP + D-Glucose 1-phosphate <=> Diphosphate + UDP-glucose (R00289, EC 2.7.7.9). Catalysed by UTP--glucose-1-phosphate uridylyltransferase: BBI15_06970.
Step 2: UDP-glucose <=> Amylose. Reaction R00292. No gene is listed for this step.
Step 3: From the substrate of step 1: D-Glucose 1-phosphate <=> ADP-glucose. ATP + D-Glucose 1-phosphate <=> Diphosphate + ADP-glucose (R00948, EC 2.7.7.27). Catalysed by glucose-1-phosphate adenylyltransferase: BBI15_13430, BBI15_13435.
Step 4: ADP-glucose <=> Amylose. ADP-glucose + Amylose <=> ADP + Amylose (R02421, EC 2.4.1.21). Catalysed by starch synthase: BBI15_13440.
Step 5: Amylose <=> Starch (R02110, EC 2.4.1.18). Catalysed by 1,4-alpha-glucan branching enzyme: BBI15_13425.

[Proline metabolism (module M00972, complete in this genome)]
Step 1: L-Ornithine <=> L-Glutamate 5-semialdehyde. L-Ornithine + 2-Oxoglutarate <=> L-Glutamate 5-semialdehyde + L-Glutamate (R00667, EC 2.6.1.13). Catalysed by ornithine--oxo-acid transaminase: BBI15_01685.
Step 2: L-Glutamate 5-semialdehyde <=> (S)-1-Pyrroline-5-carboxylate. L-Glutamate 5-semialdehyde <=> (S)-1-Pyrroline-5-carboxylate + H2O (R03314). Non-enzymatic.
Step 3: (S)-1-Pyrroline-5-carboxylate <=> L-Proline. L-Proline + NAD+ <=> (S)-1-Pyrroline-5-carboxylate + NADH + H+ (R01248, EC 1.5.1.2). Catalysed by pyrroline-5-carboxylate reductase: BBI15_03820. Alternatively: L-Proline + NADP+ <=> (S)-1-Pyrroline-5-carboxylate + NADPH + H+ (R01251, EC 1.5.1.2). Catalysed by pyrroline-5-carboxylate reductase: BBI15_03820.
Step 4: L-Proline <=> (S)-1-Pyrroline-5-carboxylate. L-Proline + Quinone <=> (S)-1-Pyrroline-5-carboxylate + Hydroquinone (R01253, EC 1.5.5.2). Catalysed by proline dehydrogenase: BBI15_13355, BBI15_13390.

[Thiamine salvage pathway, HMP/HET => TMP (module M00899, complete in this genome)]
Step 1: 5-(2-Hydroxyethyl)-4-methylthiazole <=> 4-Methyl-5-(2-phosphooxyethyl)thiazole. ATP + 5-(2-Hydroxyethyl)-4-methylthiazole <=> ADP + 4-Methyl-5-(2-phosphooxyethyl)thiazole (R04448, EC 2.7.1.50). Catalysed by hydroxyethylthiazole kinase: BBI15_07915.
Step 2: New starting compound: 4-Amino-5-hydroxymethyl-2-methylpyrimidine <=> 4-Amino-2-methyl-5-(phosphooxymethyl)pyrimidine. ATP + 4-Amino-5-hydroxymethyl-2-methylpyrimidine <=> ADP + 4-Amino-2-methyl-5-(phosphooxymethyl)pyrimidine (R03471, EC 2.7.1.49). Catalysed by hydroxymethylpyrimidine/phosphomethylpyrimidine kinase: BBI15_07910.
Step 3: 4-Amino-2-methyl-5-(phosphooxymethyl)pyrimidine <=> 4-Amino-5-hydroxymethyl-2-methylpyrimidine diphosphate. ATP + 4-Amino-2-methyl-5-(phosphooxymethyl)pyrimidine <=> ADP + 4-Amino-5-hydroxymethyl-2-methylpyrimidine diphosphate (R04509, EC 2.7.4.7). Catalysed by hydroxymethylpyrimidine/phosphomethylpyrimidine kinase: BBI15_07910.
Step 4: 4-Amino-5-hydroxymethyl-2-methylpyrimidine diphosphate + 4-Methyl-5-(2-phosphooxyethyl)thiazole <=> Thiamin monophosphate. 4-Amino-5-hydroxymethyl-2-methylpyrimidine diphosphate + 4-Methyl-5-(2-phosphooxyethyl)thiazole <=> Diphosphate + Thiamin monophosphate (R03223, EC 2.5.1.3). Catalysed by thiamine-phosphate pyrophosphorylase: BBI15_07905.

[C10-C20 isoprenoid biosynthesis, bacteria (module M00364, complete in this genome)]
Step 1: Dimethylallyl diphosphate + Isopentenyl diphosphate <=> Geranyl diphosphate. Dimethylallyl diphosphate + Isopentenyl diphosphate <=> Diphosphate + Geranyl diphosphate (R01658, EC 2.5.1.1). Catalysed by geranylgeranyl diphosphate synthase, type II: BBI15_03425.
Step 2: Geranyl diphosphate + Isopentenyl diphosphate <=> trans,trans-Farnesyl diphosphate. Geranyl diphosphate + Isopentenyl diphosphate <=> Diphosphate + trans,trans-Farnesyl diphosphate (R02003, EC 2.5.1.10). Catalysed by geranylgeranyl diphosphate synthase, type II: BBI15_03425.
Step 3: trans,trans-Farnesyl diphosphate + Isopentenyl diphosphate <=> Geranylgeranyl diphosphate. trans,trans-Farnesyl diphosphate + Isopentenyl diphosphate <=> Diphosphate + Geranylgeranyl diphosphate (R02061, EC 2.5.1.29). Catalysed by geranylgeranyl diphosphate synthase, type II: BBI15_03425.

[Proline biosynthesis, glutamate => proline (module M00015, complete in this genome)]
Step 1: L-Glutamate <=> L-Glutamyl 5-phosphate. ATP + L-Glutamate <=> ADP + L-Glutamyl 5-phosphate (R00239, EC 2.7.2.11). Catalysed by glutamate 5-kinase: BBI15_11195.
Step 2: L-Glutamyl 5-phosphate <=> L-Glutamate 5-semialdehyde. L-Glutamate 5-semialdehyde + Orthophosphate + NADP+ <=> L-Glutamyl 5-phosphate + NADPH + H+ (R03313, EC 1.2.1.41). Catalysed by glutamate-5-semialdehyde dehydrogenase: BBI15_11190.
Step 3: L-Glutamate 5-semialdehyde <=> (S)-1-Pyrroline-5-carboxylate. L-Glutamate 5-semialdehyde <=> (S)-1-Pyrroline-5-carboxylate + H2O (R03314). Non-enzymatic.
Step 4: (S)-1-Pyrroline-5-carboxylate <=> L-Proline. Reaction R01251 (BBI15_03820), as in step 3 of module M00972.

[Phosphatidylcholine (PC) biosynthesis, PE => PC (module M00091, complete in this genome)]
Step 1: Phosphatidylethanolamine <=> Phosphatidyl-N-methylethanolamine. S-Adenosyl-L-methionine + Phosphatidylethanolamine <=> S-Adenosyl-L-homocysteine + Phosphatidyl-N-methylethanolamine (R02056, EC 2.1.1.17). Catalysed by phosphatidylethanolamine/phosphatidyl-N-methylethanolamine N-methyltransferase: BBI15_10090.
Step 2: Phosphatidyl-N-methylethanolamine <=> Phosphatidyl-N-dimethylethanolamine. S-Adenosyl-L-methionine + Phosphatidyl-N-methylethanolamine <=> S-Adenosyl-L-homocysteine + Phosphatidyl-N-dimethylethanolamine (R03424, EC 2.1.1.71). Catalysed by phosphatidylethanolamine/phosphatidyl-N-methylethanolamine N-methyltransferase: BBI15_10090.
Step 3: Phosphatidyl-N-dimethylethanolamine <=> Phosphatidylcholine. S-Adenosyl-L-methionine + Phosphatidyl-N-dimethylethanolamine <=> S-Adenosyl-L-homocysteine + Phosphatidylcholine (R01320, EC 2.1.1.71). Catalysed by phosphatidylethanolamine/phosphatidyl-N-methylethanolamine N-methyltransferase: BBI15_10090.

[Phosphatidylethanolamine (PE) biosynthesis, PA => PS => PE (module M00093, complete in this genome)]
Step 1: Phosphatidate <=> CDP-diacylglycerol. CTP + Phosphatidate <=> Diphosphate + CDP-diacylglycerol (R01799, EC 2.7.7.41). Catalysed by phosphatidate cytidylyltransferase: BBI15_05230.
Step 2: CDP-diacylglycerol <=> Phosphatidylserine. CDP-diacylglycerol + L-Serine <=> CMP + Phosphatidylserine (R01800, EC 2.7.8.8). Catalysed by CDP-diacylglycerol---serine O-phosphatidyltransferase: BBI15_02965.
Step 3: Phosphatidylserine <=> Phosphatidylethanolamine. Phosphatidylserine <=> Phosphatidylethanolamine + CO2 (R02055, EC 4.1.1.65). Catalysed by phosphatidylserine decarboxylase: BBI15_02970.

[Arginine biosynthesis, ornithine => arginine (module M00844, complete in this genome)]
Step 1: Carbamoyl phosphate + L-Ornithine <=> L-Citrulline. Carbamoyl phosphate + L-Ornithine <=> Orthophosphate + L-Citrulline (R01398, EC 2.1.3.3). Catalysed by ornithine carbamoyltransferase: BBI15_11955.
Step 2: L-Citrulline + L-Aspartate <=> N-(L-Arginino)succinate. ATP + L-Citrulline + L-Aspartate <=> AMP + Diphosphate + N-(L-Arginino)succinate (R01954, EC 6.3.4.5). Catalysed by argininosuccinate synthase: BBI15_03835.
Step 3: N-(L-Arginino)succinate <=> L-Arginine + Fumarate. N-(L-Arginino)succinate <=> Fumarate + L-Arginine (R01086, EC 4.3.2.1). Catalysed by argininosuccinate lyase: BBI15_03840.

[Cysteine biosynthesis, serine => cysteine (module M00021, complete in this genome)]
Step 1: L-Serine <=> O-Acetyl-L-serine. L-Serine + Acetyl-CoA <=> O-Acetyl-L-serine + CoA (R00586, EC 2.3.1.30). Catalysed by serine O-acetyltransferase: BBI15_12180.
Step 2: O-Acetyl-L-serine + Hydrogen sulfide <=> L-Cysteine. O-Acetyl-L-serine + Hydrogen sulfide <=> L-Cysteine + Acetate (R00897, EC 2.5.1.47). Catalysed by cysteine synthase: BBI15_12020, BBI15_16225.

[UDP-ManNAcA biosynthesis, UDP-GlcNAc => UDP-ManNAcA (module M01014, complete in this genome)]
Step 1: UDP-N-acetyl-alpha-D-glucosamine <=> UDP-N-acetyl-D-mannosamine (R00420, EC 5.1.3.14). Catalysed by UDP-N-acetylglucosamine 2-epimerase (non-hydrolysing): BBI15_08215.
Step 2: UDP-N-acetyl-D-mannosamine <=> UDP-N-acetyl-D-mannosaminouronate. UDP-N-acetyl-D-mannosamine + 2 NAD+ + H2O <=> UDP-N-acetyl-D-mannosaminouronate + 2 NADH + 2 H+ (R03317, EC 1.1.1.336). Catalysed by UDP-N-acetyl-D-mannosaminuronic acid dehydrogenase: BBI15_08015.

[Pentose phosphate pathway (Pentose phosphate cycle) (module M00004, partly present)]
Step 1: beta-D-Glucose 6-phosphate <=> D-Glucono-1,5-lactone 6-phosphate. Reaction R02736 or R10907. No gene is listed for this step.
Step 2: D-Glucono-1,5-lactone 6-phosphate <=> 6-Phospho-D-gluconate. D-Glucono-1,5-lactone 6-phosphate + H2O <=> 6-Phospho-D-gluconate (R02035, EC 3.1.1.31). Catalysed by 6-phosphogluconolactonase: BBI15_13410.
Step 3: 6-Phospho-D-gluconate <=> D-Ribulose 5-phosphate. 6-Phospho-D-gluconate + NADP+ <=> D-Ribulose 5-phosphate + CO2 + NADPH + H+ (R01528, EC 1.1.1.44). Catalysed by 6-phosphogluconate dehydrogenase: BBI15_03730. Alternatively: 6-Phospho-D-gluconate + NAD+ <=> D-Ribulose 5-phosphate + CO2 + NADH + H+ (R10221, EC 1.1.1.343). Catalysed by 6-phosphogluconate dehydrogenase: BBI15_03730.
Step 4: D-Ribulose 5-phosphate <=> D-Xylulose 5-phosphate. Reaction R01529 (BBI15_05430), as in step 4 of module M00007.
Step 5: From the product of step 3: D-Ribulose 5-phosphate <=> D-Ribose 5-phosphate. Reaction R01056 (BBI15_08240), as in step 5 of module M00007.
Step 6: D-Ribose 5-phosphate + D-Xylulose 5-phosphate <=> Sedoheptulose 7-phosphate + D-Glyceraldehyde 3-phosphate. Reaction R01641 (BBI15_04970), as in step 3 of module M00007.
Step 7: Sedoheptulose 7-phosphate + D-Glyceraldehyde 3-phosphate <=> D-Erythrose 4-phosphate + D-Fructose 6-phosphate. Reaction R08575 (BBI15_08290), as in step 2 of module M00007.
Step 8: D-Erythrose 4-phosphate + D-Xylulose 5-phosphate <=> D-Fructose 6-phosphate + D-Glyceraldehyde 3-phosphate. Reaction R01067 (BBI15_04970), as in step 1 of module M00007.
Step 9: D-Fructose 6-phosphate <=> alpha-D-Glucose 6-phosphate. Reaction R13199 (BBI15_00125), as in step 2 of module M00001.
Step 10: alpha-D-Glucose 6-phosphate <=> beta-D-Glucose 6-phosphate (R02739, EC 5.3.1.9). Catalysed by glucose-6-phosphate isomerase: BBI15_00125.

[Heme biosynthesis, plants and bacteria, glutamate => heme (module M00121, partly present)]
Step 1: L-Glutamate <=> L-Glutamyl-tRNA(Glu). tRNA(Glu) + L-Glutamate + ATP <=> L-Glutamyl-tRNA(Glu) + Diphosphate + AMP (R05578, EC 6.1.1.24). Catalysed by nondiscriminating glutamyl-tRNA synthetase: BBI15_12175.
Step 2: L-Glutamyl-tRNA(Glu) <=> (S)-4-Amino-5-oxopentanoate. Reaction R04109 (BBI15_02590), as in step 1 of module M00926.
Step 3: (S)-4-Amino-5-oxopentanoate <=> 5-Aminolevulinate. Reaction R02272 (BBI15_00660), as in step 2 of module M00926.
Step 4: 5-Aminolevulinate <=> Porphobilinogen. Reaction R00036 (BBI15_02610), as in step 3 of module M00926.
Step 5: Porphobilinogen <=> Hydroxymethylbilane. Reaction R00084 (BBI15_02600), as in step 4 of module M00926.
Step 6: Hydroxymethylbilane <=> Uroporphyrinogen III. Reaction R03165 (BBI15_02605), as in step 5 of module M00926.
Step 7: Uroporphyrinogen III <=> Coproporphyrinogen III. Reaction R03197 (BBI15_01065), as in step 6 of module M00926.
Step 8: Coproporphyrinogen III <=> Protoporphyrinogen IX. Coproporphyrinogen III + 2 S-Adenosyl-L-methionine <=> Protoporphyrinogen IX + 2 CO2 + 2 L-Methionine + 2 5'-Deoxyadenosine (R06895, EC 1.3.98.3). Catalysed by oxygen-independent coproporphyrinogen III oxidase: BBI15_03045.
Step 9: Protoporphyrinogen IX <=> Protoporphyrin. Protoporphyrinogen IX + 3 Oxygen <=> Protoporphyrin + 3 Hydrogen peroxide (R03222, EC 1.3.3.4). Catalysed by protoporphyrinogen/coproporphyrinogen III oxidase: BBI15_01075, BBI15_13305.
Step 10: Protoporphyrin <=> Heme. Protoporphyrin + Fe2+ <=> Heme + 2 H+ (R00310, EC 4.98.1.1). Catalysed by protoporphyrin/coproporphyrin ferrochelatase: BBI15_01070.

[Cobalamin biosynthesis, cobyrinate a,c-diamide => cobalamin (module M00122, partly present)]
Step 1: Cob(II)yrinate a,c diamide <=> Adenosyl cobyrinate a,c diamide. 2 ATP + 2 Cob(II)yrinate a,c diamide + [Reduced NADPH---hemoprotein reductase] <=> 2 Triphosphate + 2 Adenosyl cobyrinate a,c diamide + [Oxidized NADPH---hemoprotein reductase] (R12184, EC 2.5.1.17). Catalysed by cob(I)alamin adenosyltransferase: BBI15_00675, BBI15_15835.
Step 2: Adenosyl cobyrinate a,c diamide <=> Adenosyl cobyrinate hexaamide. Reaction R05225. No gene is listed for this step.
Step 3: Adenosyl cobyrinate hexaamide <=> Adenosyl cobinamide. ATP + Adenosyl cobyrinate hexaamide + (R)-1-Aminopropan-2-ol <=> ADP + Orthophosphate + Adenosyl cobinamide (R07302, EC 6.3.1.10). Catalysed by adenosylcobinamide-phosphate synthase: BBI15_08395.
Step 4: Adenosyl cobinamide <=> Adenosyl cobinamide phosphate. Adenosyl cobinamide + ATP <=> Adenosyl cobinamide phosphate + ADP (R05221, EC 2.7.1.156). Catalysed by adenosylcobinamide kinase / adenosylcobinamide-phosphate guanylyltransferase: BBI15_08370, BBI15_08385. Alternatively: Adenosyl cobinamide + GTP <=> Adenosyl cobinamide phosphate + GDP (R06558, EC 2.7.1.156). Catalysed by adenosylcobinamide kinase / adenosylcobinamide-phosphate guanylyltransferase: BBI15_08370, BBI15_08385.
  Alternative to steps 3-4: Adenosyl cobyrinate hexaamide <=> Adenosyl cobinamide phosphate. Adenosyl cobyrinate hexaamide + D-1-Aminopropan-2-ol O-phosphate + ATP <=> Adenosyl cobinamide phosphate + ADP + Orthophosphate (R06529, EC 6.3.1.10). Catalysed by adenosylcobinamide-phosphate synthase: BBI15_08395.
Step 5: Adenosyl cobinamide phosphate <=> Adenosine-GDP-cobinamide. Adenosyl cobinamide phosphate + GTP <=> Adenosine-GDP-cobinamide + Diphosphate (R05222, EC 2.7.7.62). Catalysed by adenosylcobinamide kinase / adenosylcobinamide-phosphate guanylyltransferase: BBI15_08370, BBI15_08385.
Step 6: New starting compound: Dimethylbenzimidazole <=> N1-(5-Phospho-alpha-D-ribosyl)-5,6-dimethylbenzimidazole. Reaction R04148. No gene is listed for this step.
Step 7: N1-(5-Phospho-alpha-D-ribosyl)-5,6-dimethylbenzimidazole <=> alpha-Ribazole. N1-(5-Phospho-alpha-D-ribosyl)-5,6-dimethylbenzimidazole + H2O <=> alpha-Ribazole + Orthophosphate (R04594, EC 3.1.3.73). Catalysed by alpha-ribazole phosphatase: BBI15_08375.
Step 8: Adenosine-GDP-cobinamide + alpha-Ribazole <=> Cobamide coenzyme. Cobamide coenzyme + GMP <=> Adenosine-GDP-cobinamide + alpha-Ribazole (R05223, EC 2.7.8.26). Catalysed by adenosylcobinamide-GDP ribazoletransferase: BBI15_08380.
